Biosynthesis of amino acids - Buttiauxella sp. 3AFRM03
KEGG pathway buf01230
Organism: Buttiauxella sp. 3AFRM03 (Prokaryotes > Bacteria > Enterobacteria > Buttiauxella)
The steps and any description are KEGG's general ones. This genome's genes are matched to them by orthology.
Class: Pathway map

[Valine/isoleucine biosynthesis, pyruvate => valine / 2-oxobutanoate => isoleucine (module M00019, complete in this genome)]
1. Pyruvate => (S)-2-Acetolactate. (S)-2-Acetolactate + CO2 <=> 2 Pyruvate (R00226, EC 2.2.1.6). Catalysed by acetolactate synthase I/II/III large subunit: D8682_09730, D8682_11595, D8682_14795; acetolactate synthase I/III small subunit: D8682_09725, ilvN (D8682_11590); acetolactate synthase II small subunit: D8682_14790.
2. (S)-2-Acetolactate <=> 3-Hydroxy-3-methyl-2-oxobutanoic acid (R05071, EC 1.1.1.86). Catalysed by ketol-acid reductoisomerase: D8682_14765.
3. 3-Hydroxy-3-methyl-2-oxobutanoic acid => (R)-2,3-Dihydroxy-3-methylbutanoate. (R)-2,3-Dihydroxy-3-methylbutanoate + NADP+ <=> 3-Hydroxy-3-methyl-2-oxobutanoic acid + NADPH + H+ (R04440, EC 1.1.1.86). Catalysed by ketol-acid reductoisomerase: D8682_14765.
Alternative to steps 2-3: (S)-2-Acetolactate => (R)-2,3-Dihydroxy-3-methylbutanoate. (R)-2,3-Dihydroxy-3-methylbutanoate + NADP+ <=> (S)-2-Acetolactate + NADPH + H+ (R04439, EC 1.1.1.86). Catalysed by ketol-acid reductoisomerase: D8682_14765.
4. (R)-2,3-Dihydroxy-3-methylbutanoate => 3-Methyl-2-oxobutanoic acid. (R)-2,3-Dihydroxy-3-methylbutanoate <=> 3-Methyl-2-oxobutanoic acid + H2O (R04441, EC 4.2.1.9). Catalysed by dihydroxy-acid dehydratase: D8682_14780, ilvD (D8682_19000).
5. 3-Methyl-2-oxobutanoic acid <=> L-Valine. L-Valine + 2-Oxoglutarate <=> 3-Methyl-2-oxobutanoic acid + L-Glutamate (R01214, EC 2.6.1.42). Catalysed by branched-chain amino acid aminotransferase: D8682_14785.
6. New starting compound: 2-Oxobutanoate => (S)-2-Aceto-2-hydroxybutanoate. Pyruvate + 2-Oxobutanoate <=> (S)-2-Aceto-2-hydroxybutanoate + CO2 (R08648, EC 2.2.1.6). Catalysed by acetolactate synthase I/II/III large subunit: D8682_09730, D8682_11595, D8682_14795; acetolactate synthase I/III small subunit: D8682_09725, ilvN; acetolactate synthase II small subunit: D8682_14790.
7. (S)-2-Aceto-2-hydroxybutanoate <=> (R)-3-Hydroxy-3-methyl-2-oxopentanoate (R05069, EC 1.1.1.86). Catalysed by ketol-acid reductoisomerase: D8682_14765.
8. (R)-3-Hydroxy-3-methyl-2-oxopentanoate => (R)-2,3-Dihydroxy-3-methylpentanoate. (R)-2,3-Dihydroxy-3-methylpentanoate + NADP+ <=> (R)-3-Hydroxy-3-methyl-2-oxopentanoate + NADPH + H+ (R05068, EC 1.1.1.86). Catalysed by ketol-acid reductoisomerase: D8682_14765.
9. (R)-2,3-Dihydroxy-3-methylpentanoate => (S)-3-Methyl-2-oxopentanoic acid. (R)-2,3-Dihydroxy-3-methylpentanoate <=> (S)-3-Methyl-2-oxopentanoic acid + H2O (R05070, EC 4.2.1.9). Catalysed by dihydroxy-acid dehydratase: D8682_14780, ilvD.
10. (S)-3-Methyl-2-oxopentanoic acid <=> L-Isoleucine. L-Isoleucine + 2-Oxoglutarate <=> (S)-3-Methyl-2-oxopentanoic acid + L-Glutamate (R02199, EC 2.6.1.42). Catalysed by branched-chain amino acid aminotransferase: D8682_14785.

[Lysine biosynthesis, succinyl-DAP pathway, aspartate => lysine (module M00016, complete in this genome)]
1. L-Aspartate => 4-Phospho-L-aspartate. ATP + L-Aspartate <=> ADP + 4-Phospho-L-aspartate (R00480, EC 2.7.2.4). Catalysed by aspartate kinase: lysC (D8682_14115); bifunctional aspartokinase / homoserine dehydrogenase 1: D8682_18875; bifunctional aspartokinase / homoserine dehydrogenase 2: D8682_14940.
2. 4-Phospho-L-aspartate => L-Aspartate 4-semialdehyde. L-Aspartate 4-semialdehyde + Orthophosphate + NADP+ <=> 4-Phospho-L-aspartate + NADPH + H+ (R02291, EC 1.2.1.11). Catalysed by aspartate-semialdehyde dehydrogenase: asd (D8682_16905).
3. L-Aspartate 4-semialdehyde => (2S,4S)-4-Hydroxy-2,3,4,5-tetrahydrodipicolinate. L-Aspartate 4-semialdehyde + Pyruvate <=> (2S,4S)-4-Hydroxy-2,3,4,5-tetrahydrodipicolinate + H2O (R10147, EC 4.3.3.7). Catalysed by 4-hydroxy-tetrahydrodipicolinate synthase: D8682_02370, D8682_21730.
4. (2S,4S)-4-Hydroxy-2,3,4,5-tetrahydrodipicolinate => 2,3,4,5-Tetrahydrodipicolinate. 2,3,4,5-Tetrahydrodipicolinate + NAD+ + H2O <=> (2S,4S)-4-Hydroxy-2,3,4,5-tetrahydrodipicolinate + NADH + H+ (R04198, EC 1.17.1.8). Catalysed by 4-hydroxy-tetrahydrodipicolinate reductase: D8682_19105. Alternatively: 2,3,4,5-Tetrahydrodipicolinate + NADP+ + H2O <=> (2S,4S)-4-Hydroxy-2,3,4,5-tetrahydrodipicolinate + NADPH + H+ (R04199, EC 1.17.1.8). Catalysed by 4-hydroxy-tetrahydrodipicolinate reductase: D8682_19105.
5. 2,3,4,5-Tetrahydrodipicolinate => N-Succinyl-2-L-amino-6-oxoheptanedioate. Succinyl-CoA + 2,3,4,5-Tetrahydrodipicolinate + H2O <=> CoA + N-Succinyl-2-L-amino-6-oxoheptanedioate (R04365, EC 2.3.1.117). Catalysed by 2,3,4,5-tetrahydropyridine-2,6-dicarboxylate N-succinyltransferase: dapD (D8682_11140).
6. N-Succinyl-2-L-amino-6-oxoheptanedioate => N-Succinyl-LL-2,6-diaminoheptanedioate. N-Succinyl-LL-2,6-diaminoheptanedioate + 2-Oxoglutarate <=> N-Succinyl-2-L-amino-6-oxoheptanedioate + L-Glutamate (R04475, EC 2.6.1.17). Catalysed by acetylornithine/N-succinyldiaminopimelate aminotransferase: D8682_17215.
7. N-Succinyl-LL-2,6-diaminoheptanedioate => LL-2,6-Diaminoheptanedioate. N-Succinyl-LL-2,6-diaminoheptanedioate + H2O <=> Succinate + LL-2,6-Diaminoheptanedioate (R02734, EC 3.5.1.18). Catalysed by succinyl-diaminopimelate desuccinylase: D8682_21765.
8. LL-2,6-Diaminoheptanedioate <=> meso-2,6-Diaminoheptanedioate (R02735, EC 5.1.1.7). Catalysed by diaminopimelate epimerase: D8682_14600.
9. meso-2,6-Diaminoheptanedioate => L-Lysine. meso-2,6-Diaminoheptanedioate <=> L-Lysine + CO2 (R00451, EC 4.1.1.20). Catalysed by diaminopimelate decarboxylase: lysA (D8682_15755), D8682_19980.

[Methionine biosynthesis, aspartate => homoserine => methionine (module M00017, complete in this genome)]
1. L-Aspartate => 4-Phospho-L-aspartate. Reaction R00480 (lysC, D8682_18875, D8682_14940), as in step 1 of module M00016.
2. 4-Phospho-L-aspartate => L-Aspartate 4-semialdehyde. Reaction R02291 (asd), as in step 2 of module M00016.
3. L-Aspartate 4-semialdehyde => L-Homoserine. L-Homoserine + NAD+ <=> L-Aspartate 4-semialdehyde + NADH + H+ (R01773, EC 1.1.1.3). Catalysed by bifunctional aspartokinase / homoserine dehydrogenase 1: D8682_18875; bifunctional aspartokinase / homoserine dehydrogenase 2: D8682_14940. Alternatively: L-Homoserine + NADP+ <=> L-Aspartate 4-semialdehyde + NADPH + H+ (R01775, EC 1.1.1.3). Catalysed by bifunctional aspartokinase / homoserine dehydrogenase 1: D8682_18875; bifunctional aspartokinase / homoserine dehydrogenase 2: D8682_14940.
4. L-Homoserine => O-Succinyl-L-homoserine. Succinyl-CoA + L-Homoserine <=> CoA + O-Succinyl-L-homoserine (R01777, EC 2.3.1.46). Catalysed by homoserine O-succinyltransferase/O-acetyltransferase: D8682_14170.
5. O-Succinyl-L-homoserine => L-Cystathionine. O-Succinyl-L-homoserine + L-Cysteine <=> L-Cystathionine + Succinate (R03260, EC 2.5.1.48). Catalysed by cystathionine gamma-synthase: D8682_14945.
6. From the product of step 3: L-Homoserine => O-Phospho-L-homoserine. ATP + L-Homoserine <=> ADP + O-Phospho-L-homoserine (R01771, EC 2.7.1.39). Catalysed by homoserine kinase: D8682_18880.
7. O-Phospho-L-homoserine => L-Cystathionine. Reaction R13363. No gene is listed for this step.
8. L-Cystathionine => L-Homocysteine. L-Cystathionine + H2O <=> L-Homocysteine + Ammonia + Pyruvate (R01286, EC 4.4.1.13). Catalysed by cysteine-S-conjugate beta-lyase: D8682_11910, D8682_24380; cysteine-S-conjugate beta-lyase: D8682_01600, D8682_05225, D8682_12800.
9. L-Homocysteine => L-Methionine. 5-Methyltetrahydrofolate + L-Homocysteine <=> Tetrahydrofolate + L-Methionine (R00946, EC 2.1.1.13). Catalysed by 5-methyltetrahydrofolate--homocysteine methyltransferase: D8682_14145. Alternatively: 5-Methyltetrahydropteroyltri-L-glutamate + L-Homocysteine <=> Tetrahydropteroyltri-L-glutamate + L-Methionine (R04405, EC 2.1.1.14). Catalysed by 5-methyltetrahydropteroyltriglutamate--homocysteine methyltransferase: D8682_14520.

[Histidine biosynthesis, PRPP => histidine (module M00026, complete in this genome)]
1. 5-Phospho-alpha-D-ribose 1-diphosphate => 1-(5-Phospho-D-ribosyl)-ATP. 1-(5-Phospho-D-ribosyl)-ATP + Diphosphate <=> ATP + 5-Phospho-alpha-D-ribose 1-diphosphate (R01071, EC 2.4.2.17). Catalysed by ATP phosphoribosyltransferase: D8682_24140.
2. 1-(5-Phospho-D-ribosyl)-ATP => Phosphoribosyl-AMP. 1-(5-Phospho-D-ribosyl)-ATP + H2O <=> Phosphoribosyl-AMP + Diphosphate (R04035, EC 3.6.1.31). Catalysed by phosphoribosyl-AMP cyclohydrolase / phosphoribosyl-ATP pyrophosphohydrolase: D8682_24105.
3. Phosphoribosyl-AMP => 5-(5-Phospho-D-ribosylaminoformimino)-1-(5-phosphoribosyl)-imidazole-4-carboxamide. Phosphoribosyl-AMP + H2O <=> 5-(5-Phospho-D-ribosylaminoformimino)-1-(5-phosphoribosyl)-imidazole-4-carboxamide (R04037, EC 3.5.4.19). Catalysed by phosphoribosyl-AMP cyclohydrolase / phosphoribosyl-ATP pyrophosphohydrolase: D8682_24105.
4. 5-(5-Phospho-D-ribosylaminoformimino)-1-(5-phosphoribosyl)-imidazole-4-carboxamide <=> N-(5'-Phospho-D-1'-ribulosylformimino)-5-amino-1-(5''-phospho-D-ribosyl)-4-imidazolecarboxamide (R04640, EC 5.3.1.16). Catalysed by phosphoribosylformimino-5-aminoimidazole carboxamide ribotide isomerase: hisA (D8682_24115).
5. N-(5'-Phospho-D-1'-ribulosylformimino)-5-amino-1-(5''-phospho-D-ribosyl)-4-imidazolecarboxamide => D-erythro-1-(Imidazol-4-yl)glycerol 3-phosphate. N-(5'-Phospho-D-1'-ribulosylformimino)-5-amino-1-(5''-phospho-D-ribosyl)-4-imidazolecarboxamide + L-Glutamine <=> D-erythro-1-(Imidazol-4-yl)glycerol 3-phosphate + 1-(5'-Phosphoribosyl)-5-amino-4-imidazolecarboxamide + L-Glutamate (R04558, EC 4.3.2.10). Catalysed by imidazole glycerol-phosphate synthase subunit HisF: hisF (D8682_24110); imidazole glycerol-phosphate synthase subunit HisH: hisH (D8682_24120).
6. D-erythro-1-(Imidazol-4-yl)glycerol 3-phosphate => 3-(Imidazol-4-yl)-2-oxopropyl phosphate. D-erythro-1-(Imidazol-4-yl)glycerol 3-phosphate <=> 3-(Imidazol-4-yl)-2-oxopropyl phosphate + H2O (R03457, EC 4.2.1.19). Catalysed by imidazoleglycerol-phosphate dehydratase / histidinol-phosphatase: hisB (D8682_24125).
7. 3-(Imidazol-4-yl)-2-oxopropyl phosphate => L-Histidinol phosphate. L-Histidinol phosphate + 2-Oxoglutarate <=> 3-(Imidazol-4-yl)-2-oxopropyl phosphate + L-Glutamate (R03243, EC 2.6.1.9). Catalysed by histidinol-phosphate aminotransferase: D8682_24130.
8. L-Histidinol phosphate => L-Histidinol. L-Histidinol phosphate + H2O <=> L-Histidinol + Orthophosphate (R03013, EC 3.1.3.15). Catalysed by imidazoleglycerol-phosphate dehydratase / histidinol-phosphatase: hisB.
9. L-Histidinol => L-Histidinal. L-Histidinol + NAD+ <=> L-Histidinal + NADH + H+ (R03012, EC 1.1.1.23). Catalysed by histidinol dehydrogenase: hisD (D8682_24135).
10. L-Histidinal => L-Histidine. L-Histidinal + H2O + NAD+ <=> L-Histidine + NADH + H+ (R01163, EC 1.1.1.23). Catalysed by histidinol dehydrogenase: hisD.

[Shikimate pathway, phosphoenolpyruvate + erythrose-4P => chorismate (module M00022, complete in this genome)]
1. Phosphoenolpyruvate + D-Erythrose 4-phosphate => 2-Dehydro-3-deoxy-D-arabino-heptonate 7-phosphate. Phosphoenolpyruvate + D-Erythrose 4-phosphate + H2O <=> 2-Dehydro-3-deoxy-D-arabino-heptonate 7-phosphate + Orthophosphate (R01826, EC 2.5.1.54). Catalysed by 3-deoxy-7-phosphoheptulonate synthase: D8682_21125, D8682_22920, D8682_25535.
2. 2-Dehydro-3-deoxy-D-arabino-heptonate 7-phosphate => 3-Dehydroquinate. 2-Dehydro-3-deoxy-D-arabino-heptonate 7-phosphate <=> 3-Dehydroquinate + Orthophosphate (R03083, EC 4.2.3.4). Catalysed by 3-dehydroquinate synthase: D8682_17085.
3. 3-Dehydroquinate => 3-Dehydroshikimate. 3-Dehydroquinate <=> 3-Dehydroshikimate + H2O (R03084, EC 4.2.1.10). Catalysed by 3-dehydroquinate dehydratase II: aroQ (D8682_17765), D8682_22240.
4. 3-Dehydroshikimate => Shikimate. Shikimate + NADP+ <=> 3-Dehydroshikimate + NADPH + H+ (R02413, EC 1.1.1.25). Catalysed by shikimate dehydrogenase: D8682_17565.
5. Shikimate => Shikimate 3-phosphate. ATP + Shikimate <=> ADP + Shikimate 3-phosphate (R02412, EC 2.7.1.71). Catalysed by shikimate kinase: aroL (D8682_10615), aroK (D8682_17080).
6. Shikimate 3-phosphate => 5-O-(1-Carboxyvinyl)-3-phosphoshikimate. Phosphoenolpyruvate + Shikimate 3-phosphate <=> Orthophosphate + 5-O-(1-Carboxyvinyl)-3-phosphoshikimate (R03460, EC 2.5.1.19). Catalysed by 3-phosphoshikimate 1-carboxyvinyltransferase: aroA (D8682_07620).
7. 5-O-(1-Carboxyvinyl)-3-phosphoshikimate => Chorismate. 5-O-(1-Carboxyvinyl)-3-phosphoshikimate <=> Chorismate + Orthophosphate (R01714, EC 4.2.3.5). Catalysed by chorismate synthase: D8682_22360.

[Tryptophan biosynthesis, chorismate => tryptophan (module M00023, complete in this genome)]
1. Chorismate => Anthranilate. Chorismate + Ammonia <=> Anthranilate + Pyruvate + H2O (R00985, EC 4.1.3.27). Catalysed by anthranilate synthase component I: D8682_03780; anthranilate synthase/phosphoribosyltransferase: trpD (D8682_03785). Alternatively: Chorismate + L-Glutamine <=> Anthranilate + Pyruvate + L-Glutamate (R00986, EC 4.1.3.27). Catalysed by anthranilate synthase component I: D8682_03780; anthranilate synthase/phosphoribosyltransferase: trpD.
2. Anthranilate => N-(5-Phospho-D-ribosyl)anthranilate. N-(5-Phospho-D-ribosyl)anthranilate + Diphosphate <=> Anthranilate + 5-Phospho-alpha-D-ribose 1-diphosphate (R01073, EC 2.4.2.18). Catalysed by anthranilate synthase/phosphoribosyltransferase: trpD.
3. N-(5-Phospho-D-ribosyl)anthranilate <=> 1-(2-Carboxyphenylamino)-1-deoxy-D-ribulose 5-phosphate (R03509, EC 5.3.1.24). Catalysed by indole-3-glycerol phosphate synthase / phosphoribosylanthranilate isomerase: trpF (D8682_03790).
4. 1-(2-Carboxyphenylamino)-1-deoxy-D-ribulose 5-phosphate => Indoleglycerol phosphate. 1-(2-Carboxyphenylamino)-1-deoxy-D-ribulose 5-phosphate <=> Indoleglycerol phosphate + CO2 + H2O (R03508, EC 4.1.1.48). Catalysed by indole-3-glycerol phosphate synthase / phosphoribosylanthranilate isomerase: trpF.
5. Indoleglycerol phosphate => L-Tryptophan. L-Serine + Indoleglycerol phosphate <=> L-Tryptophan + D-Glyceraldehyde 3-phosphate + H2O (R02722, EC 4.2.1.20). Catalysed by tryptophan synthase alpha chain: D8682_03800; tryptophan synthase beta chain: trpB (D8682_03795).

[Glycolysis, core module involving three-carbon compounds (module M00002, complete in this genome)]
1. Glycerone phosphate <=> D-Glyceraldehyde 3-phosphate. D-Glyceraldehyde 3-phosphate <=> Glycerone phosphate (R01015, EC 5.3.1.1). Catalysed by triosephosphate isomerase (TIM): D8682_15035.
2. D-Glyceraldehyde 3-phosphate <=> 3-Phospho-D-glyceroyl phosphate. D-Glyceraldehyde 3-phosphate + Orthophosphate + NAD+ <=> 3-Phospho-D-glyceroyl phosphate + NADH + H+ (R01061, EC 1.2.1.12). Catalysed by glyceraldehyde 3-phosphate dehydrogenase (phosphorylating): gap (D8682_03385), gap (D8682_18895), D8682_24840.
3. 3-Phospho-D-glyceroyl phosphate <=> 3-Phospho-D-glycerate. ATP + 3-Phospho-D-glycerate <=> ADP + 3-Phospho-D-glyceroyl phosphate (R01512, EC 2.7.2.3). Catalysed by phosphoglycerate kinase: D8682_19395.
4. 3-Phospho-D-glycerate <=> 2-Phospho-D-glycerate. 2-Phospho-D-glycerate <=> 3-Phospho-D-glycerate (R01518, EC 5.4.2.11, 5.4.2.12). Catalysed by 2,3-bisphosphoglycerate-dependent phosphoglycerate mutase: D8682_22925; 2,3-bisphosphoglycerate-independent phosphoglycerate mutase: D8682_15105; 2,3-bisphosphoglycerate-dependent phosphoglycerate mutase: gpmB (D8682_18820).
5. 2-Phospho-D-glycerate <=> Phosphoenolpyruvate. 2-Phospho-D-glycerate <=> Phosphoenolpyruvate + H2O (R00658, EC 4.2.1.11). Catalysed by enolase 1/2/3: D8682_20290.
6. Phosphoenolpyruvate => Pyruvate. ATP + Pyruvate <=> ADP + Phosphoenolpyruvate (R00200, EC 2.7.1.40). Catalysed by pyruvate kinase: pyk (D8682_04785), pykF (D8682_25750).

[Ornithine biosynthesis, glutamate => ornithine (module M00028, complete in this genome)]
1. L-Glutamate => N-Acetyl-L-glutamate. Acetyl-CoA + L-Glutamate <=> CoA + N-Acetyl-L-glutamate (R00259, EC 2.3.1.1). Catalysed by amino-acid N-acetyltransferase: D8682_20115.
2. N-Acetyl-L-glutamate => N-Acetyl-L-glutamate 5-phosphate. ATP + N-Acetyl-L-glutamate <=> ADP + N-Acetyl-L-glutamate 5-phosphate (R02649, EC 2.7.2.8). Catalysed by acetylglutamate kinase: argB (D8682_14900).
3. N-Acetyl-L-glutamate 5-phosphate => N-Acetyl-L-glutamate 5-semialdehyde. N-Acetyl-L-glutamate 5-semialdehyde + Orthophosphate + NADP+ <=> N-Acetyl-L-glutamate 5-phosphate + NADPH + H+ (R03443, EC 1.2.1.38). Catalysed by N-acetyl-gamma-glutamyl-phosphate reductase: D8682_14905.
4. N-Acetyl-L-glutamate 5-semialdehyde => N-Acetylornithine. N-Acetylornithine + 2-Oxoglutarate <=> N-Acetyl-L-glutamate 5-semialdehyde + L-Glutamate (R02283, EC 2.6.1.11). Catalysed by acetylornithine/N-succinyldiaminopimelate aminotransferase: D8682_17215.
5. N-Acetylornithine => L-Ornithine. N-Acetylornithine + H2O <=> Acetate + L-Ornithine (R00669, EC 3.5.1.16). Catalysed by acetylornithine deacetylase: D8682_14910.

[Pentose phosphate pathway, non-oxidative phase, fructose-6P => ribose-5P (module M00007, complete in this genome)]
1. D-Fructose 6-phosphate + D-Glyceraldehyde 3-phosphate <=> D-Erythrose 4-phosphate + D-Xylulose 5-phosphate (R01067, EC 2.2.1.1). Catalysed by transketolase: D8682_02215, D8682_02220, tkt (D8682_19355), tkt (D8682_21835).
2. D-Erythrose 4-phosphate + D-Fructose 6-phosphate <=> Sedoheptulose 7-phosphate + D-Glyceraldehyde 3-phosphate. Sedoheptulose 7-phosphate + D-Glyceraldehyde 3-phosphate <=> D-Erythrose 4-phosphate + D-Fructose 6-phosphate (R08575, EC 2.2.1.2). Catalysed by transaldolase: tal (D8682_18920), tal (D8682_21840).
3. Sedoheptulose 7-phosphate + D-Glyceraldehyde 3-phosphate <=> D-Ribose 5-phosphate + D-Xylulose 5-phosphate (R01641, EC 2.2.1.1). Catalysed by transketolase: D8682_02215, D8682_02220, tkt.
4. D-Xylulose 5-phosphate <=> D-Ribulose 5-phosphate. D-Ribulose 5-phosphate <=> D-Xylulose 5-phosphate (R01529, EC 5.1.3.1). Catalysed by ribulose-phosphate 3-epimerase: D8682_17100.
5. D-Ribulose 5-phosphate <=> D-Ribose 5-phosphate. D-Ribose 5-phosphate <=> D-Ribulose 5-phosphate (R01056, EC 5.3.1.6). Catalysed by ribose 5-phosphate isomerase A: rpiA (D8682_19455).

[Serine biosynthesis, glycerate-3P => serine (module M00020, complete in this genome)]
1. 3-Phospho-D-glycerate <=> 3-Phosphonooxypyruvate. 3-Phospho-D-glycerate + NAD+ <=> 3-Phosphonooxypyruvate + NADH + H+ (R01513, EC 1.1.1.95). Catalysed by D-3-phosphoglycerate dehydrogenase / 2-oxoglutarate reductase: D8682_19460.
2. 3-Phosphonooxypyruvate <=> O-Phospho-L-serine. O-Phospho-L-serine + 2-Oxoglutarate <=> 3-Phosphonooxypyruvate + L-Glutamate (R04173, EC 2.6.1.52). Catalysed by phosphoserine aminotransferase: serC (D8682_07625).
3. O-Phospho-L-serine => L-Serine. O-Phospho-L-serine + H2O <=> L-Serine + Orthophosphate (R00582, EC 3.1.3.3). Catalysed by phosphoserine phosphatase: D8682_18785.

[Phenylalanine biosynthesis, chorismate => phenylpyruvate => phenylalanine (module M00024, complete in this genome)]
1. Chorismate <=> Prephenate (R01715, EC 5.4.99.5). Catalysed by chorismate mutase / prephenate dehydratase: D8682_21140; chorismate mutase / prephenate dehydrogenase: D8682_21130.
2. Prephenate => Phenylpyruvate. Prephenate <=> Phenylpyruvate + H2O + CO2 (R01373, EC 4.2.1.51). Catalysed by chorismate mutase / prephenate dehydratase: D8682_21140.
3. Phenylpyruvate => L-Phenylalanine. L-Phenylalanine + 2-Oxoglutarate <=> Phenylpyruvate + L-Glutamate (R00694, EC 2.6.1.1, 2.6.1.57, 2.6.1.9). Catalysed by aspartate aminotransferase: D8682_07515; histidinol-phosphate aminotransferase: D8682_24130; aromatic-amino-acid transaminase: D8682_13975.

[Tyrosine biosynthesis, chorismate => HPP => tyrosine (module M00025, complete in this genome)]
1. Chorismate => Prephenate. Reaction R01715 (D8682_21140, D8682_21130), as in step 1 of module M00024.
2. Prephenate => 3-(4-Hydroxyphenyl)pyruvate. Prephenate + NAD+ <=> 3-(4-Hydroxyphenyl)pyruvate + CO2 + NADH + H+ (R01728, EC 1.3.1.12). Catalysed by chorismate mutase / prephenate dehydrogenase: D8682_21130.
3. 3-(4-Hydroxyphenyl)pyruvate => L-Tyrosine. L-Tyrosine + 2-Oxoglutarate <=> 3-(4-Hydroxyphenyl)pyruvate + L-Glutamate (R00734, EC 2.6.1.1, 2.6.1.57, 2.6.1.9). Catalysed by aspartate aminotransferase: D8682_07515; histidinol-phosphate aminotransferase: D8682_24130; aromatic-amino-acid transaminase: D8682_13975.

[Citrate cycle, first carbon oxidation, oxaloacetate => 2-oxoglutarate (module M00010, complete in this genome)]
1. Oxaloacetate + Acetyl-CoA => Citrate. Citrate + CoA <=> Acetyl-CoA + H2O + Oxaloacetate (R00351, EC 2.3.3.1). Catalysed by citrate synthase: D8682_22720.
2. Citrate => Isocitrate. Citrate <=> cis-Aconitate + H2O (R01325, EC 4.2.1.3). Catalysed by aconitate hydratase 2 / 2-methylisocitrate dehydratase: acnB (D8682_11375); aconitate hydratase A / 2-methylisocitrate dehydratase: acnA (D8682_03720). Then: Isocitrate <=> cis-Aconitate + H2O (R01900, EC 4.2.1.3). Catalysed by aconitate hydratase 2 / 2-methylisocitrate dehydratase: acnB; aconitate hydratase A / 2-methylisocitrate dehydratase: acnA. Alternatively: Citrate <=> Isocitrate (R01324, EC 4.2.1.3). Catalysed by aconitate hydratase 2 / 2-methylisocitrate dehydratase: acnB; aconitate hydratase A / 2-methylisocitrate dehydratase: acnA.
3. Isocitrate => 2-Oxoglutarate. Isocitrate + NADP+ <=> Oxalosuccinate + NADPH + H+ (R01899, EC 1.1.1.42). Catalysed by isocitrate dehydrogenase: D8682_24610. Then: Oxalosuccinate <=> 2-Oxoglutarate + CO2 (R00268, EC 1.1.1.42). Catalysed by isocitrate dehydrogenase: D8682_24610. Alternatively: Isocitrate + NADP+ <=> 2-Oxoglutarate + CO2 + NADPH + H+ (R00267, EC 1.1.1.42). Catalysed by isocitrate dehydrogenase: D8682_24610.

[Proline biosynthesis, glutamate => proline (module M00015, complete in this genome)]
1. L-Glutamate => L-Glutamyl 5-phosphate. ATP + L-Glutamate <=> ADP + L-Glutamyl 5-phosphate (R00239, EC 2.7.2.11). Catalysed by glutamate 5-kinase: D8682_10725.
2. L-Glutamyl 5-phosphate => L-Glutamate 5-semialdehyde. L-Glutamate 5-semialdehyde + Orthophosphate + NADP+ <=> L-Glutamyl 5-phosphate + NADPH + H+ (R03313, EC 1.2.1.41). Catalysed by glutamate-5-semialdehyde dehydrogenase: proA (D8682_10720).
3. L-Glutamate 5-semialdehyde => (S)-1-Pyrroline-5-carboxylate. L-Glutamate 5-semialdehyde <=> (S)-1-Pyrroline-5-carboxylate + H2O (R03314). Non-enzymatic.
4. (S)-1-Pyrroline-5-carboxylate => L-Proline. L-Proline + NADP+ <=> (S)-1-Pyrroline-5-carboxylate + NADPH + H+ (R01251, EC 1.5.1.2). Catalysed by pyrroline-5-carboxylate reductase: D8682_10625.

[Arginine biosynthesis, ornithine => arginine (module M00844, complete in this genome)]
1. Carbamoyl phosphate + L-Ornithine => L-Citrulline. Carbamoyl phosphate + L-Ornithine <=> Orthophosphate + L-Citrulline (R01398, EC 2.1.3.3). Catalysed by ornithine carbamoyltransferase: argF (D8682_18355).
2. L-Citrulline + L-Aspartate => N-(L-Arginino)succinate. ATP + L-Citrulline + L-Aspartate <=> AMP + Diphosphate + N-(L-Arginino)succinate (R01954, EC 6.3.4.5). Catalysed by argininosuccinate synthase: D8682_14895.
3. N-(L-Arginino)succinate => L-Arginine + Fumarate. N-(L-Arginino)succinate <=> Fumarate + L-Arginine (R01086, EC 4.3.2.1). Catalysed by argininosuccinate lyase: D8682_14890.

[Cysteine biosynthesis, serine => cysteine (module M00021, complete in this genome)]
1. L-Serine => O-Acetyl-L-serine. L-Serine + Acetyl-CoA <=> O-Acetyl-L-serine + CoA (R00586, EC 2.3.1.30). Catalysed by serine O-acetyltransferase: D8682_15080.
2. O-Acetyl-L-serine + Hydrogen sulfide => L-Cysteine. O-Acetyl-L-serine + Hydrogen sulfide <=> L-Cysteine + Acetate (R00897, EC 2.5.1.47). Catalysed by cysteine synthase: cysK (D8682_21940).

[Isoleucine biosynthesis, pyruvate => 2-oxobutanoate (module M00535, partly present)]
1. Pyruvate => (R)-2-Methylmalate. Reaction R07399. No gene is listed for this step.
2. (R)-2-Methylmalate => 2-Methylmaleate. (R)-2-Methylmalate <=> 2-Methylmaleate + H2O (R03896, EC 4.2.1.35). Catalysed by 3-isopropylmalate/(R)-2-methylmalate dehydratase large subunit: leuC (D8682_11620); 3-isopropylmalate/(R)-2-methylmalate dehydratase small subunit: leuD (D8682_11625).
3. 2-Methylmaleate => D-erythro-3-Methylmalate. 2-Methylmaleate + H2O <=> D-erythro-3-Methylmalate (R03898, EC 4.2.1.35). Catalysed by 3-isopropylmalate/(R)-2-methylmalate dehydratase large subunit: leuC; 3-isopropylmalate/(R)-2-methylmalate dehydratase small subunit: leuD.
4. D-erythro-3-Methylmalate => 2-Oxobutanoate. 2-Oxobutanoate + CO2 + NADH + H+ <=> D-erythro-3-Methylmalate + NAD+ (R00994, EC 1.1.1.85). Catalysed by 3-isopropylmalate dehydrogenase: leuB (D8682_11615).

[Cysteine biosynthesis, methionine => cysteine (module M00609, partly present)]
1. L-Methionine => S-Adenosyl-L-methionine. Orthophosphate + Diphosphate + S-Adenosyl-L-methionine <=> ATP + L-Methionine + H2O (R00177, EC 2.5.1.6). Catalysed by S-adenosylmethionine synthetase: metK (D8682_02460), metK (D8682_19325).
2. S-Adenosyl-L-methionine => S-Adenosyl-L-homocysteine. Reaction R10404. No gene is listed for this step.
3. S-Adenosyl-L-homocysteine => S-Ribosyl-L-homocysteine. S-Adenosyl-L-homocysteine + H2O <=> S-Ribosyl-L-homocysteine + Adenine (R00194, EC 3.2.2.9). Catalysed by adenosylhomocysteine nucleosidase: mtnN (D8682_11165), D8682_24725.
4. S-Ribosyl-L-homocysteine => L-Homocysteine. S-Ribosyl-L-homocysteine <=> (S)-4,5-Dihydroxypentane-2,3-dione + L-Homocysteine (R01291, EC 4.4.1.21). Catalysed by S-ribosylhomocysteine lyase: D8682_20565.
5. L-Homocysteine => L-Cystathionine. Reaction R10305. No gene is listed for this step.
6. L-Cystathionine => L-Cysteine. Reaction R01001. No gene is listed for this step.

[Formaldehyde assimilation, ribulose monophosphate pathway (module M00345, partly present)]
1. D-Ribulose 5-phosphate + Formaldehyde <=> D-arabino-Hex-3-ulose 6-phosphate. Reaction R05338. No gene is listed for this step.
2. D-arabino-Hex-3-ulose 6-phosphate <=> D-Fructose 6-phosphate. Reaction R05339. No gene is listed for this step.
3. D-Fructose 6-phosphate <=> D-Fructose 1,6-bisphosphate. ATP + D-Fructose 6-phosphate <=> ADP + D-Fructose 1,6-bisphosphate (R00756, EC 2.7.1.11). Catalysed by 6-phosphofructokinase 1: pfkA (D8682_15050); 6-phosphofructokinase 2: D8682_25405.
4. D-Fructose 1,6-bisphosphate <=> D-Glyceraldehyde 3-phosphate. D-Fructose 1,6-bisphosphate <=> Glycerone phosphate + D-Glyceraldehyde 3-phosphate (R01068, EC 4.1.2.13). Catalysed by fructose-bisphosphate aldolase, class II: D8682_13815, D8682_19400; fructose-bisphosphate aldolase, class I: D8682_23565.

[Further reactions]
N-Acetyl-L-citrulline => L-Citrulline. N-Acetyl-L-citrulline + H2O <=> Acetate + L-Citrulline (R09107, EC 3.5.1.16). Catalysed by acetylornithine deacetylase: D8682_14910.
L-Threonine => 2-Oxobutanoate. L-Threonine <=> 2-Oxobutanoate + Ammonia (R00996, EC 4.3.1.19). Catalysed by threonine dehydratase: ilvA (D8682_14775), tdcB (D8682_19410).
O-Phospho-L-homoserine => L-Threonine. O-Phospho-L-homoserine + H2O <=> L-Threonine + Orthophosphate (R01466, EC 4.2.3.1). Catalysed by threonine synthase: D8682_18885.
Prephenate => L-Arogenate. Oxaloacetate + L-Arogenate <=> L-Aspartate + Prephenate (R01731, EC 2.6.1.57). Catalysed by aromatic-amino-acid transaminase: D8682_13975.
L-Arogenate => L-Phenylalanine. L-Arogenate <=> L-Phenylalanine + H2O + CO2 (R00691, EC 4.2.1.51). Catalysed by chorismate mutase / prephenate dehydratase: D8682_21140.
L-Serine + L-Homocysteine => L-Cystathionine. L-Serine + L-Homocysteine <=> L-Cystathionine + H2O (R01290, EC 4.2.1.22). Catalysed by cystathionine beta-synthase: D8682_15760.
D-Ribose 5-phosphate => 5-Phospho-alpha-D-ribose 1-diphosphate. ATP + D-Ribose 5-phosphate <=> AMP + 5-Phospho-alpha-D-ribose 1-diphosphate (R01049, EC 2.7.6.1). Catalysed by ribose-phosphate pyrophosphokinase: D8682_17260, D8682_25885.
L-Aspartate 4-semialdehyde => L-2,4-Diaminobutanoate. L-Glutamate + L-Aspartate 4-semialdehyde <=> 2-Oxoglutarate + L-2,4-Diaminobutanoate (R06977, EC 2.6.1.76). Catalysed by diaminobutyrate-2-oxoglutarate transaminase: D8682_02350.
3-Methyl-2-oxobutanoic acid => alpha-Isopropylmalate. alpha-Isopropylmalate + CoA <=> Acetyl-CoA + 3-Methyl-2-oxobutanoic acid + H2O (R01213, EC 2.3.3.13). Catalysed by 2-isopropylmalate synthase: D8682_11610, leuA (D8682_20575).
alpha-Isopropylmalate => (2R,3S)-3-Isopropylmalate. (2R,3S)-3-Isopropylmalate <=> alpha-Isopropylmalate (R10170, EC 4.2.1.33). Catalysed by 3-isopropylmalate/(R)-2-methylmalate dehydratase large subunit: leuC; 3-isopropylmalate/(R)-2-methylmalate dehydratase small subunit: leuD.
(2R,3S)-3-Isopropylmalate => 4-Methyl-2-oxopentanoate. (2R,3S)-3-Isopropylmalate + NAD+ <=> 4-Methyl-2-oxopentanoate + CO2 + NADH + H+ (R10052, EC 1.1.1.85). Catalysed by 3-isopropylmalate dehydrogenase: leuB.
L-Aspartate <=> Oxaloacetate. L-Aspartate + 2-Oxoglutarate <=> Oxaloacetate + L-Glutamate (R00355, EC 2.6.1.1). Catalysed by aspartate aminotransferase: D8682_07515.
L-Aspartate => L-Asparagine. ATP + L-Aspartate + Ammonia <=> AMP + Diphosphate + L-Asparagine (R00483, EC 6.3.1.1). Catalysed by aspartate--ammonia ligase: D8682_15485.
L-Aspartate => L-Asparagine. ATP + L-Aspartate + L-Glutamine + H2O <=> AMP + Diphosphate + L-Asparagine + L-Glutamate (R00578, EC 6.3.5.4). Catalysed by asparagine synthase (glutamine-hydrolysing): D8682_09055.
L-Glutamate => L-Glutamine. ATP + L-Glutamate + Ammonia <=> ADP + Orthophosphate + L-Glutamine (R00253, EC 6.3.1.2). Catalysed by glutamine synthetase: D8682_15345.
L-Glutamine => L-Glutamate. 2 L-Glutamate + NADP+ <=> L-Glutamine + 2-Oxoglutarate + NADPH + H+ (R00114, EC 1.4.1.13). Catalysed by glutamate synthase (NADPH) large chain: D8682_17945; glutamate synthase (NADPH) small chain: D8682_17940.
L-Threonine <=> Glycine. L-Threonine <=> Glycine + Acetaldehyde (R00751, EC 4.1.2.48). Catalysed by threonine aldolase: D8682_07785.
Glycine <=> L-Serine. 5,10-Methylenetetrahydrofolate + Glycine + H2O <=> Tetrahydrofolate + L-Serine (R00945, EC 2.1.2.1). Catalysed by glycine hydroxymethyltransferase: D8682_21385.
L-Serine => Pyruvate. L-Serine <=> Pyruvate + Ammonia (R00220, EC 4.3.1.17, 4.3.1.19). Catalysed by L-serine dehydratase: D8682_04485, D8682_20200; threonine dehydratase: ilvA, tdcB.
2-Oxoglutarate <=> L-Glutamate. L-Alanine + 2-Oxoglutarate <=> Pyruvate + L-Glutamate (R00258, EC 2.6.1.2). Catalysed by alanine-synthesizing transaminase: D8682_22605.
(S)-1-Pyrroline-5-carboxylate => L-Proline. L-Proline + NAD+ <=> (S)-1-Pyrroline-5-carboxylate + NADH + H+ (R01248, EC 1.5.1.2). Catalysed by pyrroline-5-carboxylate reductase: D8682_10625.
O-Phospho-L-serine => L-Cysteine. O-Phospho-L-serine + Hydrogen sulfide <=> L-Cysteine + Orthophosphate (R07274, EC 2.5.1.47). Catalysed by cysteine synthase: cysK.
O-Acetyl-L-serine => S-Sulfo-L-cysteine. O-Acetyl-L-serine + Thiosulfate <=> S-Sulfo-L-cysteine + Acetate (R03132, EC 2.5.1.144). Catalysed by S-sulfo-L-cysteine synthase (O-acetyl-L-serine-dependent): cysM (D8682_21900).
L-Histidinol => L-Histidine. L-Histidinol + 2 NAD+ + H2O <=> L-Histidine + 2 NADH + 2 H+ (R01158, EC 1.1.1.23). Catalysed by histidinol dehydrogenase: hisD.
L-Leucine <=> 4-Methyl-2-oxopentanoate. L-Leucine + 2-Oxoglutarate <=> 4-Methyl-2-oxopentanoate + L-Glutamate (R01090, EC 2.6.1.42). Catalysed by branched-chain amino acid aminotransferase: D8682_14785.

[Modules complete in this genome]
Valine/isoleucine biosynthesis, pyruvate => valine / 2-oxobutanoate => isoleucine (M00019)
Serine biosynthesis, glycerate-3P => serine (M00020)
Cysteine biosynthesis, serine => cysteine (M00021)
Shikimate pathway, phosphoenolpyruvate + erythrose-4P => chorismate (M00022)
Tryptophan biosynthesis, chorismate => tryptophan (M00023)
Phenylalanine biosynthesis, chorismate => phenylpyruvate => phenylalanine (M00024)
Tyrosine biosynthesis, chorismate => HPP => tyrosine (M00025)
Histidine biosynthesis, PRPP => histidine (M00026)
Ornithine biosynthesis, glutamate => ornithine (M00028)
Citrate cycle, first carbon oxidation, oxaloacetate => 2-oxoglutarate (M00010)
Glycolysis, core module involving three-carbon compounds (M00002)
PRPP biosynthesis, ribose-5P => PRPP (M00005)
Pentose phosphate pathway, non-oxidative phase, fructose-6P => ribose-5P (M00007)
Proline biosynthesis, glutamate => proline (M00015)
Lysine biosynthesis, succinyl-DAP pathway, aspartate => lysine (M00016)
Methionine biosynthesis, aspartate => homoserine => methionine (M00017)
Threonine biosynthesis, aspartate => homoserine => threonine (M00018)
Isoleucine biosynthesis, threonine => 2-oxobutanoate => isoleucine (M00570)
Leucine biosynthesis, 2-oxoisovalerate => 2-oxoisocaproate (M00432)
Arginine biosynthesis, ornithine => arginine (M00844)
